One subsystem of AGORA 1.03 Desulfovibrio piger ATCC 29098, a genome-scale metabolic model of Desulfovibrio piger ATCC 29098: 5 reactions and 3 genes.

reaction | equation | compartment | EC | gene rule | PMID
2,4-dihydroxyhept-2-ene-1,7-dioic acid aldolase | 2,4-Dihydroxyhept-2-enedioate -> pyruvate + Succinic semialdehyde | cytosol | 4.1.2, 4.1.2.52 | 411464.8.peg.2356 | -
Arogenate dehydrogenase (NAD+) | L-Arogenate + NAD+ <-> CO2 + NADH + L-tyrosine | cytosol | - | 411464.8.peg.1729 | -
Tyrosine Transaminase | 2-Oxoglutarate + L-tyrosine <-> 3-(4-hydroxyphenyl)pyruvate + L-glutamate(1-) | cytosol | 2.6.1.1, 2.6.1.5, 2.6.1.57 | 411464.8.peg.2410 | -
prephenate dehydrogenase | NAD+ + Prephenate -> 3-(4-hydroxyphenyl)pyruvate + CO2 + NADH | cytosol | 1.3.1.12 | 411464.8.peg.1729 | -
PrephenateNADP+ oxidoreductase(decarboxylating) | NADP+ + Prephenate -> 3-(4-hydroxyphenyl)pyruvate + CO2 + NADPH | cytosol | 1.3.1.13 | 411464.8.peg.1729 | -

Genes: 411464.8.peg.2356, 411464.8.peg.1729, 411464.8.peg.2410

Subsystem: Tyrosine metabolism